# Fructose and mannose metabolism - Vreelandella aquamarina SCSIO 43005
KEGG pathway hmd00051
Organism: Vreelandella aquamarina SCSIO 43005 (Prokaryotes > Bacteria > other Gammaproteobacteria > Vreelandella)
Derived from the reference map by orthology, which does not show that the pathway is active here.
Class: Metabolism > Carbohydrate metabolism

## GDP-Man biosynthesis, Man => GDP-Man (module M01015, partly present)
1) D-Mannose => D-Mannose 6-phosphate. Reaction R01326. No gene is listed for this step.
2) D-Mannose 6-phosphate <=> D-Mannose 1-phosphate (R01818, EC 5.4.2.8). Catalysed by phosphomannomutase / phosphoglucomutase: CTT34_02700.
3) D-Mannose 1-phosphate => GDP-mannose. GTP + D-Mannose 1-phosphate <=> Diphosphate + GDP-mannose (R00885, EC 2.7.7.13). Catalysed by mannose-1-phosphate guanylyltransferase: CTT34_04840.

## Further reactions
D-Fructose => D-Fructose 6-phosphate. ATP + D-Fructose <=> ADP + D-Fructose 6-phosphate (R00760, EC 2.7.1.4). Catalysed by fructokinase: CTT34_07280.
D-Fructose 6-phosphate => D-Fructose 1,6-bisphosphate. ATP + D-Fructose 6-phosphate <=> ADP + D-Fructose 1,6-bisphosphate (R00756, EC 2.7.1.11). Catalysed by ATP-dependent phosphofructokinase / diphosphate-dependent phosphofructokinase: CTT34_09945.
D-Fructose 6-phosphate <=> D-Fructose 1,6-bisphosphate. Diphosphate + D-Fructose 6-phosphate <=> Orthophosphate + D-Fructose 1,6-bisphosphate (R00764, EC 2.7.1.90). Catalysed by ATP-dependent phosphofructokinase / diphosphate-dependent phosphofructokinase: CTT34_09945.
D-Fructose 1,6-bisphosphate <=> D-Glyceraldehyde 3-phosphate. D-Fructose 1,6-bisphosphate <=> Glycerone phosphate + D-Glyceraldehyde 3-phosphate (R01068, EC 4.1.2.13). Catalysed by fructose-bisphosphate aldolase, class II: CTT34_00235.
D-Glyceraldehyde 3-phosphate <=> Glycerone phosphate (R01015, EC 5.3.1.1). Catalysed by triosephosphate isomerase (TIM): CTT34_01815.
D-Fructose 1-phosphate <=> Glycerone phosphate + D-Glyceraldehyde (R02568, EC 4.1.2.13). Catalysed by fructose-bisphosphate aldolase, class II: CTT34_00235.
D-Fructose 1-phosphate => D-Fructose 1,6-bisphosphate. ATP + D-Fructose 1-phosphate <=> ADP + D-Fructose 1,6-bisphosphate (R13203, EC 2.7.1.56). Catalysed by 1-phosphofructokinase: pfkB (CTT34_07095).
D-Fructose => D-Fructose 1-phosphate. Protein N(pi)-phospho-L-histidine + D-Fructose <=> Protein histidine + D-Fructose 1-phosphate (R03232, EC 2.7.1.202). Catalysed by fructose PTS system EIIBC or EIIC component: CTT34_07090.
2-(alpha-D-Mannosyl)-3-phosphoglycerate => 2-O-(alpha-D-Mannosyl)-D-glycerate. 2-(alpha-D-Mannosyl)-3-phosphoglycerate + H2O <=> 2-O-(alpha-D-Mannosyl)-D-glycerate + Orthophosphate (R05790, EC 3.1.3.70). Catalysed by mannosyl-3-phosphoglycerate phosphatase: CTT34_12490.
Fructan => D-Fructose. Fructan(n+1) + H2O <=> D-Fructose + Fructan(n) (R00879, EC 3.2.1.80). Catalysed by fructan beta-fructosidase: CTT34_07275.
Mannitol <=> D-Fructose. Mannitol + NAD+ <=> D-Fructose + NADH + H+ (R00868, EC 1.1.1.67). Catalysed by mannitol 2-dehydrogenase: CTT34_05080.
